BC (cumbof/muODE): L-arabinose degradation I
Organism: an organism or community that the file does not name
4 reactions and 2 genes.

1. L-Arabinose aldose-ketose-isomerase (rxn01292_c0), EC 5.3.1.4
   L-Arabinose ⇌ L-Ribulose  (cytosol)
   Genes: CP022412_2_2025

2. L-Arabinose aldose-ketose-isomerase (rxn15244_c0), EC 5.3.1.4
   beta-L-Arabinose ⇌ L-Ribulose  (cytosol)
   Genes: CP022412_2_2025

3. L-Arabinose aldose-ketose-isomerase (rxn15245_c0), EC 5.3.1.4
   alpha-L-Arabinose ⇌ L-Ribulose  (cytosol)
   Genes: CP022412_2_2025

4. L-ribulose-5-phosphate 4-epimerase (rxn04082_c0), EC 5.1.3.4
   L-ribulose-5-phosphate ⇌ D-Xylulose5-phosphate  (cytosol)
   Genes: CP022412_2_2026

Genes: CP022412_2_2025, CP022412_2_2026